# Pinene, camphor and geraniol degradation - Stutzerimonas stutzeri DSM 4166
KEGG pathway psr00907
Organism: Stutzerimonas stutzeri DSM 4166 (Prokaryotes > Bacteria > other Gammaproteobacteria > Stutzerimonas)
Derived from the reference map by orthology, which does not show that the pathway is active here.
Class: Metabolism > Metabolism of terpenoids and polyketides

[Reactions]
  3-Hydroxy-3-(4-methylpent-3-en-1-yl)glutaryl-CoA => 7-Methyl-3-oxo-6-octenoyl-CoA. 3-Hydroxy-3-(4-methylpent-3-en-1-yl)glutaryl-CoA <=> 7-Methyl-3-oxo-6-octenoyl-CoA + Acetate (R08090, EC 4.1.3.4). Catalysed by hydroxymethylglutaryl-CoA lyase: PSTAA_1731, PSTAA_3374.
  7-Methyl-3-oxo-6-octenoyl-CoA => 5-Methylhex-4-enoyl-CoA. 7-Methyl-3-oxo-6-octenoyl-CoA + CoA <=> 5-Methylhex-4-enoyl-CoA + Acetyl-CoA (R08091, EC 2.3.1.16). Catalysed by acetyl-CoA acyltransferase: PSTAA_2610, fadA (PSTAA_1741).
  (2E)-5-Methylhexa-2,4-dienoyl-CoA => 3-Hydroxy-5-methylhex-4-enoyl-CoA. (2E)-5-Methylhexa-2,4-dienoyl-CoA + H2O <=> 3-Hydroxy-5-methylhex-4-enoyl-CoA (R08093, EC 4.2.1.17). Catalysed by enoyl-CoA hydratase: fadB1x (PSTAA_1948); 3-hydroxyacyl-CoA dehydrogenase / enoyl-CoA hydratase / 3-hydroxybutyryl-CoA epimerase / enoyl-CoA isomerase: fadB (PSTAA_1740).
  3-Hydroxy-5-methylhex-4-enoyl-CoA => 5-Methyl-3-oxo-4-hexenoyl-CoA. 3-Hydroxy-5-methylhex-4-enoyl-CoA + NAD+ <=> 5-Methyl-3-oxo-4-hexenoyl-CoA + NADH + H+ (R08094, EC 1.1.1.35). Catalysed by 3-hydroxyacyl-CoA dehydrogenase / enoyl-CoA hydratase / 3-hydroxybutyryl-CoA epimerase / enoyl-CoA isomerase: fadB.
  5-Methyl-3-oxo-4-hexenoyl-CoA => 3-Methylcrotonyl-CoA. 5-Methyl-3-oxo-4-hexenoyl-CoA + CoA <=> 3-Methylcrotonyl-CoA + Acetyl-CoA (R08095, EC 2.3.1.16). Catalysed by acetyl-CoA acyltransferase: PSTAA_2610, fadA.
  cis-2-Methyl-5-isopropylhexa-2,5-dienoyl-CoA => 3-Hydroxy-2,6-dimethyl-5-methylene-heptanoyl-CoA. cis-2-Methyl-5-isopropylhexa-2,5-dienoyl-CoA + H2O <=> 3-Hydroxy-2,6-dimethyl-5-methylene-heptanoyl-CoA (R06411, EC 4.2.1.17). Catalysed by enoyl-CoA hydratase: fadB1x; 3-hydroxyacyl-CoA dehydrogenase / enoyl-CoA hydratase / 3-hydroxybutyryl-CoA epimerase / enoyl-CoA isomerase: fadB.
  trans-2-Methyl-5-isopropylhexa-2,5-dienoyl-CoA => 3-Hydroxy-2,6-dimethyl-5-methylene-heptanoyl-CoA. trans-2-Methyl-5-isopropylhexa-2,5-dienoyl-CoA + H2O <=> 3-Hydroxy-2,6-dimethyl-5-methylene-heptanoyl-CoA (R06412, EC 4.2.1.17). Catalysed by enoyl-CoA hydratase: fadB1x; 3-hydroxyacyl-CoA dehydrogenase / enoyl-CoA hydratase / 3-hydroxybutyryl-CoA epimerase / enoyl-CoA isomerase: fadB.
